Glyoxylate and dicarboxylate metabolism in Staphylococcus aureus 16K
Subsystem of AGORA2 Staphylococcus aureus 16K, a genome-scale metabolic model of Staphylococcus aureus 16K, version 2.01. It holds 7 reactions and 9 genes.

reaction | equation | compartment | EC | gene rule | PMID
Formate Dehydrogenase | Formate + NAD+ -> CO2 + NADH | cytosol | 1.2.1.2 | EOQ_RS06405 or EOQ_RS01855 or EOQ_RS06560 | -
Glycoaldehyde:CO2 ligase | CO2 + glycolaldehyde -> H+ + 3-hydroxypyruvate | cytosol | 4.1.1.40 | - | -
glu-L[c]:ferredoxin oxidoreductase (transaminating) | Oxidized ferredoxin + 2 L-glutamate <-> 2-Oxoglutarate + Reduced ferredoxin + L-glutamine | cytosol | 1.4.7.1 | 908247.3.2120_5.peg | -
Glyoxylate Oxidase | glyoxylate + H2O + NAD+ -> 2 H+ + NADH + oxalate(2-) | cytosol | - | EOQ_RS06390 or EOQ_RS04030 | -
Glycolate dehydrogenase (NAD) | glyoxylate + H+ + NADH -> glycolate + NAD+ | cytosol | 1.1.1.26 | (EOQ_RS06430 or EOQ_RS01290) and (EOQ_RS01290 or EOQ_RS06430) | -
Glycolate Dehydrogenase (NADP) | glyoxylate + H+ + NADPH -> glycolate + NADP+ | cytosol | 1.1.1.79 | (EOQ_RS01290 or EOQ_RS06430) and (EOQ_RS01290 or EOQ_RS06430) | -
Phosphoglycolate Phosphatase | 2-phosphonatoglycolate(3-) + H2O -> glycolate + phosphate | cytosol | 3.1.3.18 | EOQ_RS12820 | -